A KEGG organism pathway
Organism: Pseudobdellovibrio exovorus (Prokaryotes > Bacteria > Bdellovibrionota > Pseudobdellovibrio)
Genes are placed on KEGG's reference pathway by orthology. The organism may not use every step.
Only part of this genome's gene assignments is listed here. (part 1 of 5)

Reaction sequence 1 (genes listed for only part of it):
Step 1: Palmitoyl-CoA <=> trans-Hexadec-2-enoyl-CoA. Palmitoyl-CoA + FAD <=> trans-Hexadec-2-enoyl-CoA + FADH2 (R01279, EC 1.3.99.-). Catalysed by acyl-CoA dehydrogenase: A11Q_1394.
Step 2: trans-Hexadec-2-enoyl-CoA <=> (S)-3-Hydroxyhexadecanoyl-CoA. (S)-3-Hydroxyhexadecanoyl-CoA <=> trans-Hexadec-2-enoyl-CoA + H2O (R04738, EC 4.2.1.17). Catalysed by 3-hydroxyacyl-CoA dehydrogenase / enoyl-CoA hydratase / 3-hydroxybutyryl-CoA epimerase: A11Q_1084.
Step 3: (S)-3-Hydroxyhexadecanoyl-CoA <=> 3-Oxopalmitoyl-CoA. (S)-3-Hydroxyhexadecanoyl-CoA + NAD+ <=> 3-Oxopalmitoyl-CoA + NADH + H+ (R04737, EC 1.1.1.35). Catalysed by 3-hydroxyacyl-CoA dehydrogenase / enoyl-CoA hydratase / 3-hydroxybutyryl-CoA epimerase: A11Q_1084.
Step 4: 3-Oxopalmitoyl-CoA <=> Tetradecanoyl-CoA + Acetyl-CoA. Tetradecanoyl-CoA + Acetyl-CoA <=> CoA + 3-Oxopalmitoyl-CoA (R03991, EC 2.3.1.16). Catalysed by acetyl-CoA acyltransferase: A11Q_1083.
Step 5: Tetradecanoyl-CoA <=> trans-Tetradec-2-enoyl-CoA. Tetradecanoyl-CoA + FAD <=> trans-Tetradec-2-enoyl-CoA + FADH2 (R03990, EC 1.3.99.-). Catalysed by acyl-CoA dehydrogenase: A11Q_1394.
Step 6: trans-Tetradec-2-enoyl-CoA <=> (S)-3-Hydroxytetradecanoyl-CoA. (S)-3-Hydroxytetradecanoyl-CoA <=> trans-Tetradec-2-enoyl-CoA + H2O (R04740, EC 4.2.1.17). Catalysed by 3-hydroxyacyl-CoA dehydrogenase / enoyl-CoA hydratase / 3-hydroxybutyryl-CoA epimerase: A11Q_1084.
Step 7: (S)-3-Hydroxytetradecanoyl-CoA <=> 3-Oxotetradecanoyl-CoA. (S)-3-Hydroxytetradecanoyl-CoA + NAD+ <=> 3-Oxotetradecanoyl-CoA + NADH (R04739, EC 1.1.1.35). Catalysed by 3-hydroxyacyl-CoA dehydrogenase / enoyl-CoA hydratase / 3-hydroxybutyryl-CoA epimerase: A11Q_1084.
Step 8: 3-Oxotetradecanoyl-CoA <=> Lauroyl-CoA + Acetyl-CoA. Lauroyl-CoA + Acetyl-CoA <=> CoA + 3-Oxotetradecanoyl-CoA (R03858, EC 2.3.1.16). Catalysed by acetyl-CoA acyltransferase: A11Q_1083.
Step 9: Lauroyl-CoA <=> 2-trans-Dodecenoyl-CoA. Lauroyl-CoA + FAD <=> 2-trans-Dodecenoyl-CoA + FADH2 (R03857, EC 1.3.99.-). Catalysed by acyl-CoA dehydrogenase: A11Q_1394.
Step 10: 2-trans-Dodecenoyl-CoA <=> (S)-3-Hydroxydodecanoyl-CoA. (S)-3-Hydroxydodecanoyl-CoA <=> 2-trans-Dodecenoyl-CoA + H2O (R04170, EC 4.2.1.17). Catalysed by 3-hydroxyacyl-CoA dehydrogenase / enoyl-CoA hydratase / 3-hydroxybutyryl-CoA epimerase: A11Q_1084.
Step 11: (S)-3-Hydroxydodecanoyl-CoA <=> 3-Oxododecanoyl-CoA. (S)-3-Hydroxydodecanoyl-CoA + NAD+ <=> 3-Oxododecanoyl-CoA + NADH + H+ (R04741, EC 1.1.1.35). Catalysed by 3-hydroxyacyl-CoA dehydrogenase / enoyl-CoA hydratase / 3-hydroxybutyryl-CoA epimerase: A11Q_1084.
Step 12: 3-Oxododecanoyl-CoA <=> Decanoyl-CoA + Acetyl-CoA. Decanoyl-CoA + Acetyl-CoA <=> CoA + 3-Oxododecanoyl-CoA (R04742, EC 2.3.1.16). Catalysed by acetyl-CoA acyltransferase: A11Q_1083.
Step 13: Decanoyl-CoA <=> trans-Dec-2-enoyl-CoA. Decanoyl-CoA + FAD <=> trans-Dec-2-enoyl-CoA + FADH2 (R04754, EC 1.3.99.-). Catalysed by acyl-CoA dehydrogenase: A11Q_1394.
Step 14: trans-Dec-2-enoyl-CoA <=> (S)-Hydroxydecanoyl-CoA. (S)-Hydroxydecanoyl-CoA <=> trans-Dec-2-enoyl-CoA + H2O (R04744, EC 4.2.1.17). Catalysed by 3-hydroxyacyl-CoA dehydrogenase / enoyl-CoA hydratase / 3-hydroxybutyryl-CoA epimerase: A11Q_1084.
Step 15: (S)-Hydroxydecanoyl-CoA <=> 3-Oxodecanoyl-CoA. Reaction R04743.
Step 16: 3-Oxodecanoyl-CoA <=> Octanoyl-CoA + Acetyl-CoA. Octanoyl-CoA + Acetyl-CoA <=> CoA + 3-Oxodecanoyl-CoA (R03778, EC 2.3.1.16). Catalysed by acetyl-CoA acyltransferase: A11Q_1083.
Step 17: Octanoyl-CoA <=> trans-Oct-2-enoyl-CoA. Octanoyl-CoA + FAD <=> trans-Oct-2-enoyl-CoA + FADH2 (R03777, EC 1.3.99.-). Catalysed by acyl-CoA dehydrogenase: A11Q_1394.
Step 18: trans-Oct-2-enoyl-CoA <=> (S)-3-Hydroxyoctanoyl-CoA. (S)-3-Hydroxyoctanoyl-CoA <=> trans-Oct-2-enoyl-CoA + H2O (R04746, EC 4.2.1.17). Catalysed by 3-hydroxyacyl-CoA dehydrogenase / enoyl-CoA hydratase / 3-hydroxybutyryl-CoA epimerase: A11Q_1084.
Step 19: (S)-3-Hydroxyoctanoyl-CoA <=> 3-Oxooctanoyl-CoA. (S)-3-Hydroxyoctanoyl-CoA + NAD+ <=> 3-Oxooctanoyl-CoA + NADH + H+ (R04745, EC 1.1.1.35). Catalysed by 3-hydroxyacyl-CoA dehydrogenase / enoyl-CoA hydratase / 3-hydroxybutyryl-CoA epimerase: A11Q_1084.
Step 20: 3-Oxooctanoyl-CoA <=> Hexanoyl-CoA + Acetyl-CoA. Hexanoyl-CoA + Acetyl-CoA <=> CoA + 3-Oxooctanoyl-CoA (R04747, EC 2.3.1.16). Catalysed by acetyl-CoA acyltransferase: A11Q_1083.
Step 21: Hexanoyl-CoA <=> trans-Hex-2-enoyl-CoA. Hexanoyl-CoA + FAD <=> trans-Hex-2-enoyl-CoA + FADH2 (R04751, EC 1.3.99.-). Catalysed by acyl-CoA dehydrogenase: A11Q_1394.
Step 22: trans-Hex-2-enoyl-CoA <=> (S)-Hydroxyhexanoyl-CoA. (S)-Hydroxyhexanoyl-CoA <=> trans-Hex-2-enoyl-CoA + H2O (R04749, EC 4.2.1.17). Catalysed by 3-hydroxyacyl-CoA dehydrogenase / enoyl-CoA hydratase / 3-hydroxybutyryl-CoA epimerase: A11Q_1084.
Step 23: (S)-Hydroxyhexanoyl-CoA <=> 3-Oxohexanoyl-CoA. (S)-Hydroxyhexanoyl-CoA + NAD+ <=> 3-Oxohexanoyl-CoA + NADH + H+ (R04748, EC 1.1.1.35). Catalysed by 3-hydroxyacyl-CoA dehydrogenase / enoyl-CoA hydratase / 3-hydroxybutyryl-CoA epimerase: A11Q_1084.
Step 24: 3-Oxohexanoyl-CoA <=> Butanoyl-CoA + Acetyl-CoA. Acetyl-CoA + Butanoyl-CoA <=> CoA + 3-Oxohexanoyl-CoA (R01177, EC 2.3.1.16, 2.3.1.9). Catalysed by acetyl-CoA C-acetyltransferase: A11Q_1274, A11Q_2327; acetyl-CoA acyltransferase: A11Q_1083.
Step 25: Butanoyl-CoA <=> Crotonoyl-CoA. Butanoyl-CoA + FAD <=> FADH2 + Crotonoyl-CoA (R01175, EC 1.3.99.-). Catalysed by acyl-CoA dehydrogenase: A11Q_1394.
Step 26: Crotonoyl-CoA <=> (S)-3-Hydroxybutanoyl-CoA. (S)-3-Hydroxybutanoyl-CoA <=> Crotonoyl-CoA + H2O (R03026, EC 4.2.1.150, 4.2.1.17). Catalysed by short-chain-enoyl-CoA hydratase: A11Q_1096; 3-hydroxyacyl-CoA dehydrogenase / enoyl-CoA hydratase / 3-hydroxybutyryl-CoA epimerase: A11Q_1084.
Step 27: (S)-3-Hydroxybutanoyl-CoA <=> Acetoacetyl-CoA. (S)-3-Hydroxybutanoyl-CoA + NAD+ <=> Acetoacetyl-CoA + NADH + H+ (R01975, EC 1.1.1.35). Catalysed by 3-hydroxyacyl-CoA dehydrogenase / enoyl-CoA hydratase / 3-hydroxybutyryl-CoA epimerase: A11Q_1084.
Step 28: Acetoacetyl-CoA <=> Acetyl-CoA. 2 Acetyl-CoA <=> CoA + Acetoacetyl-CoA (R00238, EC 2.3.1.16, 2.3.1.9). Catalysed by acetyl-CoA C-acetyltransferase: A11Q_1274, A11Q_2327; acetyl-CoA acyltransferase: A11Q_1083.

Reaction sequence 2:
Step 1: alpha-D-Glucose <=> alpha-D-Glucose 6-phosphate. ATP + alpha-D-Glucose <=> ADP + alpha-D-Glucose 6-phosphate (R01786, EC 2.7.1.2). Catalysed by glucokinase: A11Q_286.
Step 2: alpha-D-Glucose 6-phosphate <=> D-Fructose 6-phosphate (R13199, EC 5.3.1.9). Catalysed by glucose-6-phosphate isomerase: A11Q_1773.
Step 3: D-Fructose 6-phosphate <=> D-Fructose 1,6-bisphosphate. ATP + D-Fructose 6-phosphate <=> ADP + D-Fructose 1,6-bisphosphate (R00756, EC 2.7.1.11). Catalysed by 6-phosphofructokinase 1: A11Q_2123.
Step 4: D-Fructose 1,6-bisphosphate <=> Glycerone phosphate + D-Glyceraldehyde 3-phosphate (R01068, EC 4.1.2.13). Catalysed by fructose-bisphosphate aldolase, class I: A11Q_1021.
Step 5: Glycerone phosphate <=> D-Glyceraldehyde 3-phosphate. D-Glyceraldehyde 3-phosphate <=> Glycerone phosphate (R01015, EC 5.3.1.1). Catalysed by triosephosphate isomerase (TIM): A11Q_831.
Step 6: D-Glyceraldehyde 3-phosphate <=> 3-Phospho-D-glyceroyl phosphate. D-Glyceraldehyde 3-phosphate + Orthophosphate + NAD+ <=> 3-Phospho-D-glyceroyl phosphate + NADH + H+ (R01061, EC 1.2.1.12). Catalysed by glyceraldehyde 3-phosphate dehydrogenase (phosphorylating): A11Q_829.
Step 7: 3-Phospho-D-glyceroyl phosphate <=> 3-Phospho-D-glycerate. ATP + 3-Phospho-D-glycerate <=> ADP + 3-Phospho-D-glyceroyl phosphate (R01512, EC 2.7.2.3). Catalysed by phosphoglycerate kinase: A11Q_830.
Step 8: 3-Phospho-D-glycerate <=> 2-Phospho-D-glycerate. 2-Phospho-D-glycerate <=> 3-Phospho-D-glycerate (R01518, EC 5.4.2.11). Catalysed by 2,3-bisphosphoglycerate-dependent phosphoglycerate mutase: A11Q_1814; 2,3-bisphosphoglycerate-dependent phosphoglycerate mutase: A11Q_786.
Step 9: 2-Phospho-D-glycerate <=> Phosphoenolpyruvate. 2-Phospho-D-glycerate <=> Phosphoenolpyruvate + H2O (R00658, EC 4.2.1.11). Catalysed by enolase 1/2/3: A11Q_711.
Step 10: Phosphoenolpyruvate <=> Pyruvate. ATP + Pyruvate <=> ADP + Phosphoenolpyruvate (R00200, EC 2.7.1.40). Catalysed by pyruvate kinase: A11Q_1271.

Reaction sequence 3:
Step 1: ADP <=> dADP. dADP + Thioredoxin disulfide + H2O <=> Thioredoxin + ADP (R02017, EC 1.17.4.1). Catalysed by ribonucleoside-diphosphate reductase alpha chain: A11Q_1333, A11Q_1696; ribonucleoside-diphosphate reductase beta chain: A11Q_1334.
Step 2: dADP <=> dATP. ATP + dADP <=> ADP + dATP (R01137, EC 2.7.4.6). Catalysed by nucleoside-diphosphate kinase: A11Q_2513.
Step 3: New starting compound: GDP <=> dGDP. dGDP + Thioredoxin disulfide + H2O <=> GDP + Thioredoxin (R02019, EC 1.17.4.1). Catalysed by ribonucleoside-diphosphate reductase alpha chain: A11Q_1333, A11Q_1696; ribonucleoside-diphosphate reductase beta chain: A11Q_1334.
Step 4: dGDP <=> dGTP. ATP + dGDP <=> ADP + dGTP (R01857, EC 2.7.4.6). Catalysed by nucleoside-diphosphate kinase: A11Q_2513.
Step 5: New starting compound: CDP <=> dCDP. dCDP + Thioredoxin disulfide + H2O <=> Thioredoxin + CDP (R02024, EC 1.17.4.1). Catalysed by ribonucleoside-diphosphate reductase alpha chain: A11Q_1333, A11Q_1696; ribonucleoside-diphosphate reductase beta chain: A11Q_1334.
Step 6: dCDP <=> dCTP. ATP + dCDP <=> ADP + dCTP (R02326, EC 2.7.4.6). Catalysed by nucleoside-diphosphate kinase: A11Q_2513.
Step 7: New starting compound: UDP <=> dUDP. dUDP + Thioredoxin disulfide + H2O <=> Thioredoxin + UDP (R02018, EC 1.17.4.1). Catalysed by ribonucleoside-diphosphate reductase alpha chain: A11Q_1333, A11Q_1696; ribonucleoside-diphosphate reductase beta chain: A11Q_1334.
Step 8: dUDP <=> dUTP. ATP + dUDP <=> ADP + dUTP (R02331, EC 2.7.4.6). Catalysed by nucleoside-diphosphate kinase: A11Q_2513.

Reaction sequence 4:
Step 1: D-Fructose 6-phosphate <=> D-Glucosamine 6-phosphate. L-Glutamine + D-Fructose 6-phosphate <=> L-Glutamate + D-Glucosamine 6-phosphate (R00768, EC 2.6.1.16). Catalysed by glutamine---fructose-6-phosphate transaminase (isomerizing): A11Q_2161.
Step 2: D-Glucosamine 6-phosphate <=> alpha-D-Glucosamine 1-phosphate. alpha-D-Glucosamine 1-phosphate <=> D-Glucosamine 6-phosphate (R02060, EC 5.4.2.10). Catalysed by phosphoglucosamine mutase: A11Q_1370.
Step 3: alpha-D-Glucosamine 1-phosphate <=> N-Acetyl-alpha-D-glucosamine 1-phosphate. Acetyl-CoA + alpha-D-Glucosamine 1-phosphate <=> CoA + N-Acetyl-alpha-D-glucosamine 1-phosphate (R05332, EC 2.3.1.157). Catalysed by bifunctional UDP-N-acetylglucosamine pyrophosphorylase / glucosamine-1-phosphate N-acetyltransferase: A11Q_2162.
Step 4: N-Acetyl-alpha-D-glucosamine 1-phosphate <=> UDP-N-acetyl-alpha-D-glucosamine. UTP + N-Acetyl-alpha-D-glucosamine 1-phosphate <=> Diphosphate + UDP-N-acetyl-alpha-D-glucosamine (R00416, EC 2.7.7.23). Catalysed by bifunctional UDP-N-acetylglucosamine pyrophosphorylase / glucosamine-1-phosphate N-acetyltransferase: A11Q_2162.
Step 5: UDP-N-acetyl-alpha-D-glucosamine <=> UDP-N-acetyl-3-(1-carboxyvinyl)-D-glucosamine. Phosphoenolpyruvate + UDP-N-acetyl-alpha-D-glucosamine <=> UDP-N-acetyl-3-(1-carboxyvinyl)-D-glucosamine + Orthophosphate (R00660, EC 2.5.1.7). Catalysed by UDP-N-acetylglucosamine 1-carboxyvinyltransferase: A11Q_85.
Step 6: UDP-N-acetyl-3-(1-carboxyvinyl)-D-glucosamine <=> UDP-N-acetylmuramate. UDP-N-acetylmuramate + NAD+ <=> UDP-N-acetyl-3-(1-carboxyvinyl)-D-glucosamine + NADH + H+ (R03191, EC 1.3.1.98). Catalysed by UDP-N-acetylmuramate dehydrogenase: A11Q_2011. Alternatively: UDP-N-acetylmuramate + NADP+ <=> UDP-N-acetyl-3-(1-carboxyvinyl)-D-glucosamine + NADPH + H+ (R03192, EC 1.3.1.98). Catalysed by UDP-N-acetylmuramate dehydrogenase: A11Q_2011.

Reaction sequence 5:
Step 1: UDP <=> dUDP. Reaction R02018 (A11Q_1333, A11Q_1696, A11Q_1334), as in step 7 of reaction sequence 3.
Step 2: dUDP <=> dUTP. Reaction R02331 (A11Q_2513), as in step 8 of reaction sequence 3.
Step 3: dUTP <=> dUMP. dUTP + H2O <=> dUMP + Diphosphate (R02100, EC 3.6.1.23). Catalysed by dUTP diphosphatase: A11Q_1546.
Step 4: dUMP <=> dTMP. dUMP + 5,10-Methylenetetrahydrofolate <=> Dihydrofolate + dTMP (R02101, EC 2.1.1.45). Catalysed by thymidylate synthase: A11Q_2035.
Step 5: dTMP <=> dTDP. ATP + dTMP <=> ADP + dTDP (R02094, EC 2.7.4.9). Catalysed by dTMP kinase: A11Q_826.
Step 6: dTDP <=> dTTP. ATP + dTDP <=> ADP + dTTP (R02093, EC 2.7.4.6). Catalysed by nucleoside-diphosphate kinase: A11Q_2513.

Reaction sequence 6 (genes listed for only part of it):
Step 1: GTP <=> Formamidopyrimidine nucleoside triphosphate. GTP + H2O <=> Formamidopyrimidine nucleoside triphosphate (R00428, EC 3.5.4.16). Catalysed by GTP cyclohydrolase IA: A11Q_951.
Step 2: Formamidopyrimidine nucleoside triphosphate <=> 2,5-Diaminopyrimidine nucleoside triphosphate. Formamidopyrimidine nucleoside triphosphate + H2O <=> 2,5-Diaminopyrimidine nucleoside triphosphate + Formate (R05046, EC 3.5.4.16). Catalysed by GTP cyclohydrolase IA: A11Q_951.
Step 3: 2,5-Diaminopyrimidine nucleoside triphosphate <=> 2,5-Diamino-6-(5'-triphosphoryl-3',4'-trihydroxy-2'-oxopentyl)-amino-4-oxopyrimidine (R05048, EC 3.5.4.16). Catalysed by GTP cyclohydrolase IA: A11Q_951.
Step 4: 2,5-Diamino-6-(5'-triphosphoryl-3',4'-trihydroxy-2'-oxopentyl)-amino-4-oxopyrimidine <=> 7,8-Dihydroneopterin 3'-triphosphate. 7,8-Dihydroneopterin 3'-triphosphate + H2O <=> 2,5-Diamino-6-(5'-triphosphoryl-3',4'-trihydroxy-2'-oxopentyl)-amino-4-oxopyrimidine (R04639, EC 3.5.4.16). Catalysed by GTP cyclohydrolase IA: A11Q_951.
Step 5: 7,8-Dihydroneopterin 3'-triphosphate <=> 6-Carboxy-5,6,7,8-tetrahydropterin. Reaction R09959.
Step 6: 6-Carboxy-5,6,7,8-tetrahydropterin <=> 7-Carboxy-7-carbaguanine. 6-Carboxy-5,6,7,8-tetrahydropterin <=> 7-Carboxy-7-carbaguanine + Ammonia (R10002, EC 4.3.99.3). Catalysed by 7-carboxy-7-deazaguanine synthase: A11Q_51.
Step 7: 7-Carboxy-7-carbaguanine <=> 7-Cyano-7-carbaguanine. Reaction R09978.
Step 8: 7-Cyano-7-carbaguanine <=> 7-Aminomethyl-7-carbaguanine. 7-Aminomethyl-7-carbaguanine + 2 NADP+ <=> 7-Cyano-7-carbaguanine + 2 NADPH + 2 H+ (R07605, EC 1.7.1.13). Catalysed by 7-cyano-7-deazaguanine reductase: A11Q_2018.

Reaction sequence 7 (genes listed for only part of it):
Step 1: Oxaloacetate + Propanoyl-CoA <=> 2-Methylcitrate. 2-Methylcitrate + CoA <=> Propanoyl-CoA + Oxaloacetate + H2O (R00931, EC 2.3.3.5). Catalysed by 2-methylcitrate synthase: A11Q_958.
Step 2: 2-Methylcitrate <=> 2-Methyl-trans-aconitate. Reaction R11263.
Step 3: 2-Methyl-trans-aconitate <=> (Z)-But-2-ene-1,2,3-tricarboxylate. Reaction R11264.
Alternative to steps 2-3: 2-Methylcitrate <=> (Z)-But-2-ene-1,2,3-tricarboxylate. 2-Methylcitrate <=> (Z)-But-2-ene-1,2,3-tricarboxylate + H2O (R04424, EC 4.2.1.79). Catalysed by 2-methylcitrate dehydratase: A11Q_960.
Step 4: (Z)-But-2-ene-1,2,3-tricarboxylate <=> (2S,3R)-3-Hydroxybutane-1,2,3-tricarboxylate. Reaction R04425.
Step 5: (2S,3R)-3-Hydroxybutane-1,2,3-tricarboxylate <=> Succinate. (2S,3R)-3-Hydroxybutane-1,2,3-tricarboxylate <=> Pyruvate + Succinate (R00409, EC 4.1.3.30). Catalysed by methylisocitrate lyase: A11Q_959.
Step 6: Succinate <=> Fumarate. Quinone + Succinate <=> Hydroquinone + Fumarate (R02164, EC 1.3.5.1). Catalysed by succinate dehydrogenase flavoprotein subunit: A11Q_20; succinate dehydrogenase iron-sulfur subunit: A11Q_21; succinate dehydrogenase cytochrome b subunit: A11Q_19.
Step 7: Fumarate <=> (S)-Malate. (S)-Malate <=> Fumarate + H2O (R01082, EC 4.2.1.2). Catalysed by fumarate hydratase, class II: A11Q_1625.
Step 8: (S)-Malate <=> Oxaloacetate. (S)-Malate + NAD+ <=> Oxaloacetate + NADH + H+ (R00342, EC 1.1.1.37). Catalysed by malate dehydrogenase: A11Q_2510.

Reaction sequence 8:
Step 1: IMP <=> Xanthosine 5'-phosphate. IMP + NAD+ + H2O <=> Xanthosine 5'-phosphate + NADH + H+ (R01130, EC 1.1.1.205). Catalysed by IMP dehydrogenase: A11Q_1132, A11Q_1288.
Step 2: Xanthosine 5'-phosphate <=> GMP. ATP + Xanthosine 5'-phosphate + Ammonia <=> AMP + Diphosphate + GMP (R01230, EC 6.3.5.2). Catalysed by GMP synthase (glutamine-hydrolysing): A11Q_1289. Alternatively: ATP + Xanthosine 5'-phosphate + L-Glutamine + H2O <=> AMP + Diphosphate + GMP + L-Glutamate (R01231, EC 6.3.5.2). Catalysed by GMP synthase (glutamine-hydrolysing): A11Q_1289.
Step 3: GMP <=> GDP. ATP + GMP <=> ADP + GDP (R00332, EC 2.7.4.8). Catalysed by guanylate kinase: A11Q_1538.
Step 4: GDP <=> GTP. ATP + GDP <=> ADP + GTP (R00330, EC 2.7.4.6). Catalysed by nucleoside-diphosphate kinase: A11Q_2513.

Reaction sequence 9:
Step 1: UMP <=> UDP. ATP + UMP <=> ADP + UDP (R00158, EC 2.7.4.22). Catalysed by uridylate kinase: A11Q_134.
Step 2: UDP <=> UTP. ATP + UDP <=> ADP + UTP (R00156, EC 2.7.4.6). Catalysed by nucleoside-diphosphate kinase: A11Q_2513.
Step 3: UTP <=> CTP. ATP + UTP + Ammonia <=> ADP + Orthophosphate + CTP (R00571, EC 6.3.4.2). Catalysed by CTP synthase: A11Q_722. Alternatively: ATP + UTP + L-Glutamine + H2O <=> ADP + Orthophosphate + CTP + L-Glutamate (R00573, EC 6.3.4.2). Catalysed by CTP synthase: A11Q_722.
Step 4: CTP <=> CDP. ATP + CDP <=> ADP + CTP (R00570, EC 2.7.4.6). Catalysed by nucleoside-diphosphate kinase: A11Q_2513.

Reaction sequence 10 (genes listed for only part of it):
Step 1: Oxaloacetate + Acetyl-CoA <=> Citrate. Citrate + CoA <=> Acetyl-CoA + H2O + Oxaloacetate (R00351, EC 2.3.3.1, 2.3.3.5). Catalysed by citrate synthase: A11Q_2102; 2-methylcitrate synthase: A11Q_958.
Step 2: Citrate <=> Isocitrate. Reaction R01325 then R01900 or R01324.
Step 3: Isocitrate <=> 2-Oxoglutarate. Isocitrate + NADP+ <=> Oxalosuccinate + NADPH + H+ (R01899, EC 1.1.1.42). Catalysed by isocitrate dehydrogenase: A11Q_474. Then: Oxalosuccinate <=> 2-Oxoglutarate + CO2 (R00268, EC 1.1.1.42). Catalysed by isocitrate dehydrogenase: A11Q_474. Alternatively: Isocitrate + NADP+ <=> 2-Oxoglutarate + CO2 + NADPH + H+ (R00267, EC 1.1.1.42). Catalysed by isocitrate dehydrogenase: A11Q_474. Alternatively: Isocitrate + NAD+ <=> 2-Oxoglutarate + CO2 + NADH + H+ (R00709, EC 1.1.1.41). Catalysed by isocitrate dehydrogenase (NAD+): A11Q_1653.

Reaction sequence 11:
Step 1: 2-Oxoglutarate + Enzyme N6-(lipoyl)lysine => [Dihydrolipoyllysine-residue succinyltransferase] S-succinyldihydrolipoyllysine. 2-Oxoglutarate + Thiamin diphosphate <=> 3-Carboxy-1-hydroxypropyl-ThPP + CO2 (R00621, EC 1.2.4.2). Catalysed by 2-oxoglutarate dehydrogenase E1 component: A11Q_1815. Then: 3-Carboxy-1-hydroxypropyl-ThPP + Enzyme N6-(lipoyl)lysine <=> [Dihydrolipoyllysine-residue succinyltransferase] S-succinyldihydrolipoyllysine + Thiamin diphosphate (R03316, EC 1.2.4.2). Catalysed by 2-oxoglutarate dehydrogenase E1 component: A11Q_1815. Alternatively: 2-Oxoglutarate + Enzyme N6-(lipoyl)lysine <=> [Dihydrolipoyllysine-residue succinyltransferase] S-succinyldihydrolipoyllysine + CO2 (R01700, EC 1.2.4.2). Catalysed by 2-oxoglutarate dehydrogenase E1 component: A11Q_1815.
Step 2: [Dihydrolipoyllysine-residue succinyltransferase] S-succinyldihydrolipoyllysine => Succinyl-CoA + Enzyme N6-(dihydrolipoyl)lysine. Succinyl-CoA + Enzyme N6-(dihydrolipoyl)lysine <=> CoA + [Dihydrolipoyllysine-residue succinyltransferase] S-succinyldihydrolipoyllysine (R02570, EC 2.3.1.61). Catalysed by 2-oxoglutarate dehydrogenase E2 component (dihydrolipoamide succinyltransferase): A11Q_1816.
Step 3: Enzyme N6-(dihydrolipoyl)lysine <=> Enzyme N6-(lipoyl)lysine. Enzyme N6-(dihydrolipoyl)lysine + NAD+ <=> Enzyme N6-(lipoyl)lysine + NADH + H+ (R07618, EC 1.8.1.4). Catalysed by dihydrolipoyl dehydrogenase: A11Q_1817, A11Q_696.
Step 4: Succinyl-CoA <=> Succinate. ATP + Succinate + CoA <=> ADP + Orthophosphate + Succinyl-CoA (R00405, EC 6.2.1.5). Catalysed by succinyl-CoA synthetase alpha subunit: A11Q_2512; succinyl-CoA synthetase beta subunit: A11Q_2511.
Step 5: Succinate <=> Fumarate. Reaction R02164 (A11Q_20, A11Q_21, A11Q_19), as in step 6 of reaction sequence 7.
Step 6: Fumarate <=> (S)-Malate. Reaction R01082 (A11Q_1625), as in step 7 of reaction sequence 7.
Step 7: (S)-Malate <=> Oxaloacetate. Reaction R00342 (A11Q_2510), as in step 8 of reaction sequence 7.

Reaction sequence 12:
Step 1: L-Aspartate <=> Iminoaspartate. L-Aspartate + Oxygen <=> Iminoaspartate + Hydrogen peroxide (R00481, EC 1.4.3.16). Catalysed by L-aspartate oxidase: A11Q_1978.
Step 2: Iminoaspartate <=> Quinolinate. Quinolinate + 2 H2O + Orthophosphate <=> Iminoaspartate + Glycerone phosphate (R04292, EC 2.5.1.72). Catalysed by quinolinate synthase: A11Q_198.
Step 3: Quinolinate <=> Nicotinate D-ribonucleotide. Nicotinate D-ribonucleotide + Diphosphate + CO2 <=> Quinolinate + 5-Phospho-alpha-D-ribose 1-diphosphate (R03348, EC 2.4.2.19). Catalysed by nicotinate-nucleotide pyrophosphorylase (carboxylating): A11Q_1827.
Step 4: Nicotinate D-ribonucleotide <=> Deamino-NAD+. ATP + Nicotinate D-ribonucleotide <=> Diphosphate + Deamino-NAD+ (R03005, EC 2.7.7.18). Catalysed by nicotinate-nucleotide adenylyltransferase: A11Q_2530.
Step 5: Deamino-NAD+ <=> NAD+. ATP + Deamino-NAD+ + L-Glutamine + H2O <=> AMP + Diphosphate + NAD+ + L-Glutamate (R00257, EC 6.3.5.1). Catalysed by NAD+ synthase (glutamine-hydrolysing): A11Q_2522.

Reaction sequence 13:
Step 1: D-Fructose 6-phosphate + D-Glyceraldehyde 3-phosphate <=> D-Erythrose 4-phosphate + D-Xylulose 5-phosphate (R01067, EC 2.2.1.1). Catalysed by transketolase: A11Q_489.
Step 2: D-Erythrose 4-phosphate + D-Fructose 6-phosphate <=> Sedoheptulose 7-phosphate + D-Glyceraldehyde 3-phosphate. Sedoheptulose 7-phosphate + D-Glyceraldehyde 3-phosphate <=> D-Erythrose 4-phosphate + D-Fructose 6-phosphate (R08575, EC 2.2.1.2). Catalysed by transaldolase: A11Q_61.
Step 3: Sedoheptulose 7-phosphate + D-Glyceraldehyde 3-phosphate <=> D-Ribose 5-phosphate + D-Xylulose 5-phosphate (R01641, EC 2.2.1.1). Catalysed by transketolase: A11Q_489.
Step 4: D-Xylulose 5-phosphate <=> D-Ribulose 5-phosphate. D-Ribulose 5-phosphate <=> D-Xylulose 5-phosphate (R01529, EC 5.1.3.1). Catalysed by ribulose-phosphate 3-epimerase: A11Q_1822.
Step 5: D-Ribulose 5-phosphate <=> D-Ribose 5-phosphate. D-Ribose 5-phosphate <=> D-Ribulose 5-phosphate (R01056, EC 5.3.1.6). Catalysed by ribose 5-phosphate isomerase B: A11Q_1325.

Reaction sequence 14:
Step 1: Pantothenate <=> D-4'-Phosphopantothenate. ATP + Pantothenate <=> ADP + D-4'-Phosphopantothenate (R03018, EC 2.7.1.33). Catalysed by type III pantothenate kinase: A11Q_2264.
Step 2: D-4'-Phosphopantothenate <=> (R)-4'-Phosphopantothenoyl-L-cysteine. CTP + D-4'-Phosphopantothenate + L-Cysteine <=> CMP + Diphosphate + (R)-4'-Phosphopantothenoyl-L-cysteine (R04231, EC 6.3.2.5). Catalysed by phosphopantothenoylcysteine decarboxylase / phosphopantothenate---cysteine ligase: A11Q_2263.
Step 3: (R)-4'-Phosphopantothenoyl-L-cysteine <=> Pantetheine 4'-phosphate. (R)-4'-Phosphopantothenoyl-L-cysteine <=> Pantetheine 4'-phosphate + CO2 (R03269, EC 4.1.1.36). Catalysed by phosphopantothenoylcysteine decarboxylase / phosphopantothenate---cysteine ligase: A11Q_2263.
Step 4: Pantetheine 4'-phosphate <=> Dephospho-CoA. ATP + Pantetheine 4'-phosphate <=> Diphosphate + Dephospho-CoA (R03035, EC 2.7.7.3). Catalysed by pantetheine-phosphate adenylyltransferase: A11Q_2075.
Step 5: Dephospho-CoA <=> CoA. ATP + Dephospho-CoA <=> ADP + CoA (R00130, EC 2.7.1.24). Catalysed by dephospho-CoA kinase: A11Q_1997.

Reaction sequence 15:
Step 1: IMP <=> N6-(1,2-Dicarboxyethyl)-AMP. GTP + IMP + L-Aspartate <=> GDP + Orthophosphate + N6-(1,2-Dicarboxyethyl)-AMP (R01135, EC 6.3.4.4). Catalysed by adenylosuccinate synthase: A11Q_1711.
Step 2: N6-(1,2-Dicarboxyethyl)-AMP <=> AMP. N6-(1,2-Dicarboxyethyl)-AMP <=> Fumarate + AMP (R01083, EC 4.3.2.2). Catalysed by adenylosuccinate lyase: A11Q_1356.
Step 3: AMP <=> ADP. ATP + AMP <=> 2 ADP (R00127, EC 2.7.4.3). Catalysed by adenylate kinase: A11Q_1891.
Step 4: ADP <=> ATP. ATP + NDP <=> ADP + Nucleoside triphosphate (R00331, EC 2.7.4.6). Catalysed by nucleoside-diphosphate kinase: A11Q_2513.

Reaction sequence 16:
Step 1: D-Ribulose 5-phosphate <=> D-Arabinose 5-phosphate. D-Arabinose 5-phosphate <=> D-Ribulose 5-phosphate (R01530, EC 5.3.1.13). Catalysed by arabinose-5-phosphate isomerase: A11Q_723.
Step 2: D-Arabinose 5-phosphate <=> 3-Deoxy-D-manno-octulosonate 8-phosphate. 3-Deoxy-D-manno-octulosonate 8-phosphate + Orthophosphate <=> Phosphoenolpyruvate + D-Arabinose 5-phosphate + H2O (R03254, EC 2.5.1.55). Catalysed by 2-dehydro-3-deoxyphosphooctonate aldolase (KDO 8-P synthase): A11Q_1880.
Step 3: 3-Deoxy-D-manno-octulosonate 8-phosphate <=> 3-Deoxy-D-manno-octulosonate. 3-Deoxy-D-manno-octulosonate 8-phosphate + H2O <=> 3-Deoxy-D-manno-octulosonate + Orthophosphate (R03350, EC 3.1.3.45). Catalysed by 3-deoxy-D-manno-octulosonate 8-phosphate phosphatase (KDO 8-P phosphatase): A11Q_724.
Step 4: 3-Deoxy-D-manno-octulosonate <=> CMP-3-deoxy-D-manno-octulosonate. CTP + 3-Deoxy-D-manno-octulosonate <=> Diphosphate + CMP-3-deoxy-D-manno-octulosonate (R03351, EC 2.7.7.38). Catalysed by 3-deoxy-manno-octulosonate cytidylyltransferase (CMP-KDO synthetase): A11Q_721.

Reaction sequence 17 (genes listed for only part of it):
Step 1: L-Histidine <=> Urocanate. L-Histidine <=> Urocanate + Ammonia (R01168, EC 4.3.1.3). Catalysed by histidine ammonia-lyase: A11Q_1821.
Step 2: Urocanate <=> 4-Imidazolone-5-propanoate. 4-Imidazolone-5-propanoate <=> Urocanate + H2O (R02914, EC 4.2.1.49). Catalysed by urocanate hydratase: A11Q_1819.
Step 3: 4-Imidazolone-5-propanoate <=> N-Formimino-L-glutamate. 4-Imidazolone-5-propanoate + H2O <=> N-Formimino-L-glutamate (R02288, EC 3.5.2.7). Catalysed by imidazolonepropionase: A11Q_1813.
Step 4: N-Formimino-L-glutamate <=> N-Formyl-L-glutamate. Reaction R02286.
Step 5: N-Formyl-L-glutamate <=> L-Glutamate. Reaction R00525.
Alternative to steps 4-5: N-Formimino-L-glutamate <=> L-Glutamate. N-Formimino-L-glutamate + H2O <=> L-Glutamate + Formamide (R02285, EC 3.5.3.8). Catalysed by formiminoglutamase: A11Q_1075.

Reaction sequence 18:
Step 1: Glycine + Lipoylprotein <=> [Protein]-S8-aminomethyldihydrolipoyllysine + CO2 (R03425, EC 1.4.4.2). Catalysed by glycine cleavage system P protein (glycine dehydrogenase): A11Q_664.

This pathway is Metabolic pathways - Pseudobdellovibrio exovorus.
KEGG pathway bex01100
Class: Pathway map
